# Biotin metabolism - Metallosphaera sedula MJ1HA
KEGG pathway memj00780
Organism: Metallosphaera sedula MJ1HA (Prokaryotes > Archaea > Thermoproteota > Metallosphaera)
Derived from the reference map by orthology, which does not show that the pathway is active here.
Class: Metabolism > Metabolism of cofactors and vitamins

## Reactions
  3-Ketoglutaryl-[acp] methyl ester => 3-Hydroxyglutaryl-[acp] methyl ester. 3-Ketoglutaryl-[acp] methyl ester + NADPH + H+ <=> 3-Hydroxyglutaryl-[acp] methyl ester + NADP+ (R10116, EC 1.1.1.100). Catalysed by 3-oxoacyl-[acyl-carrier protein] reductase: MJ1HA_0438, MJ1HA_1101, MJ1HA_1385, MJ1HA_2007, MJ1HA_2342.
  3-Ketopimeloyl-[acp] methyl ester => 3-Hydroxypimeloyl-[acp] methyl ester. 3-Ketopimeloyl-[acp] methyl ester + NADPH + H+ <=> 3-Hydroxypimeloyl-[acp] methyl ester + NADP+ (R10120, EC 1.1.1.100). Catalysed by 3-oxoacyl-[acyl-carrier protein] reductase: MJ1HA_0438, MJ1HA_1101, MJ1HA_1385, MJ1HA_2007, MJ1HA_2342.
  Biotin => Biotinyl-5'-AMP. ATP + Biotin <=> Diphosphate + Biotinyl-5'-AMP (R01074, EC 6.3.4.15). Catalysed by BirA family transcriptional regulator, biotin operon repressor / biotin---[acetyl-CoA-carboxylase] ligase: MJ1HA_2278.
  Biotinyl-5'-AMP => Holo-[carboxylase]. Biotinyl-5'-AMP + Apo-[carboxylase] <=> AMP + Holo-[carboxylase] (R05145, EC 6.3.4.15). Catalysed by BirA family transcriptional regulator, biotin operon repressor / biotin---[acetyl-CoA-carboxylase] ligase: MJ1HA_2278.
